# Phosphatidylcholine Biosynthesis PC(22:5(4Z,7Z,10Z,13Z,16Z)/14:0) (SMP0131234, PW132902)

Organism: Mus musculus
Category: Metabolite Pathway / Metabolic
Propagated by homology from PW015782

## Summary
Phosphatidylcholines (PC) are a class of phospholipids that incorporate a phosphocholine headgroup into a diacylglycerol backbone. They are the most abundant phospholipid in eukaryotic cell membranes and has both structural and signalling roles. In eukaryotes, there exist two phosphatidylcholine biosynthesis pathways: the Kennedy pathway and the methylation pathway. The Kennedy pathway begins with the direct phosphorylation of free choline into phosphocholine followed by conversion into CDP-choline and subsequently phosphatidylcholine. It is the major synthesis route in animals. The methylation pathway involves the 3 successive methylations of phosphatidylethanolamine to form phosphatidylcholine. The first reaction of the Kennedy pathway involves the cytosol-localized enzyme choline/ethanolamine kinase catalyzing the conversion of choline into phosphocholine. Second, choline-phosphate cytidylyltransferase, localized to the endoplasmic reticulum membrane, catalyzes the conversion of phosphocholine to CDP-choline. Last, choline/ethanolaminephosphotransferase catalyzes phosphatidylcholine biosynthesis from CDP-choline. It requires either magnesium or manganese ions as cofactors. A parallel Kennedy pathway forms phosphatidylethanolamine from ethanolamine - the only difference being a different enzyme, ethanolamine-phosphate cytidylyltransferase, catalyzing the second step. Phosphatidylethanolamine is also synthesized from phosphatidylserine in the mitochondrial membrane by phosphatidylserine decarboxylase. Phosphatidylethanolamine funnels into the methylation pathway in which phosphatidylethanolamine N-methyltransferase (PEMT) then catalyzes three sequential N-methylation steps to convert phosphatidylethanolamine to phosphatidylcholine. PEMT uses S-adenosyl-L-methionine as a methyl donor.

## Proteins
Ethanolamine-phosphate cytidylyltransferase (Pcyt2, Q922E4); Phosphatidylethanolamine N-methyltransferase (Pemt, Q61907); Phosphatidylethanolamine N-methyltransferase (Pemt, Q8R0I1); Choline-phosphate cytidylyltransferase; Choline/ethanolamine kinase; Choline/EthanolaminePhosphoTransferase

## Genes in the diagram
Chka, Cept1

## Metabolites
Adenosine diphosphate; Adenosine triphosphate; Carbon dioxide; CDP-Choline; CDP-ethanolamine; Choline; Cytidine monophosphate; Cytidine triphosphate; DG(22:5(4Z,7Z,10Z,13Z,16Z)/14:0/0:0); Ethanolamine; Hydrogen Ion; O-Phosphoethanolamine; PC(22:5(4Z,7Z,10Z,13Z,16Z)/14:0); PE(22:5(4Z,7Z,10Z,13Z,16Z)/14:0); PE-NMe(22:5(4Z,7Z,10Z,13Z,16Z)/14:0); PE-NMe2(22:5(4Z,7Z,10Z,13Z,16Z)/14:0); Phosphorylcholine; PS(22:5(4Z,7Z,10Z,13Z,16Z)/14:0); Pyrophosphate; S-Adenosylhomocysteine; S-Adenosylmethionine

## Reactions among these elements
1. Ethanolamine + Adenosine triphosphate => O-Phosphoethanolamine + Adenosine diphosphate + Hydrogen Ion; catalyst: Choline/ethanolamine kinase (Chka)
2. Cytidine triphosphate + O-Phosphoethanolamine => Pyrophosphate + CDP-ethanolamine; catalyst: Ethanolamine-phosphate cytidylyltransferase (Pcyt2)
3. CDP-ethanolamine + DG(22:5(4Z,7Z,10Z,13Z,16Z)/14:0/0:0) => Cytidine monophosphate + PE(22:5(4Z,7Z,10Z,13Z,16Z)/14:0); catalyst: Choline/ethanolaminephosphotransferase
4. S-Adenosylmethionine + PE(22:5(4Z,7Z,10Z,13Z,16Z)/14:0) => S-Adenosylhomocysteine + PE-NMe(22:5(4Z,7Z,10Z,13Z,16Z)/14:0); catalyst: Phosphatidylethanolamine N-methyltransferase
5. PE-NMe(22:5(4Z,7Z,10Z,13Z,16Z)/14:0) + S-Adenosylmethionine => PE-NMe2(22:5(4Z,7Z,10Z,13Z,16Z)/14:0) + S-Adenosylhomocysteine; catalyst: Phosphatidylethanolamine N-methyltransferase
6. S-Adenosylmethionine + PE-NMe2(22:5(4Z,7Z,10Z,13Z,16Z)/14:0) => S-Adenosylhomocysteine + PC(22:5(4Z,7Z,10Z,13Z,16Z)/14:0); catalyst: Phosphatidylethanolamine N-methyltransferase
7. Choline + Adenosine triphosphate => Phosphorylcholine + Adenosine diphosphate; catalyst: Choline/ethanolamine kinase (Chka)
8. Phosphorylcholine + Cytidine triphosphate + Hydrogen Ion => CDP-Choline + Pyrophosphate; catalyst: Choline-phosphate cytidylyltransferase (Pcyt1a)
9. CDP-Choline + DG(22:5(4Z,7Z,10Z,13Z,16Z)/14:0/0:0) => Cytidine monophosphate + Hydrogen Ion + PC(22:5(4Z,7Z,10Z,13Z,16Z)/14:0); catalyst: Choline/ethanolaminephosphotransferase
10. PS(22:5(4Z,7Z,10Z,13Z,16Z)/14:0) => PE(22:5(4Z,7Z,10Z,13Z,16Z)/14:0) + Carbon dioxide; catalyst: Phosphatidylserine decarboxylase

## References
PMID 8307580, PMID 7918629, PMID 9148929, PMID 15489334, PMID 21183079, PMID 9714798, PMID 10706593, PMID 19468303